glcAnaerobicNo3 (SBRG/MetPath): Transport, Inner Membrane (part 2 of 2)
Organism: Escherichia coli str. K-12 substr. MG1655
332 reactions and 248 genes.

- Myo-Inositol [periplasm] + Sodium [periplasm] → Myo-Inositol [cytosol] + Sodium [cytosol]. Na+/myo-inositol symporter (periplasm), encoded by yidK.
- H+ [periplasm] + Inosine [periplasm] → H+ [cytosol] + Inosine [cytosol]. Inosine transport in via proton symport (periplasm), encoded by nupG.
- H+ [periplasm] + Inosine [periplasm] ⇌ H+ [cytosol] + Inosine [cytosol]. Inosine transport in via proton symport (periplasm), encoded by xapB.
- ATP [cytosol] + H2O [cytosol] + Isethionic acid [periplasm] → ADP [cytosol] + H+ [cytosol] + Isethionic acid [cytosol] + Phosphate [cytosol]. Isethionate transport via ABC system (periplasm), encoded by (tauA and tauB and tauC) or (ssuA and ssuB and ssuC).
- ATP [cytosol] + H2O [cytosol] + KDO(2)-lipid IV(A) [cytosol] → ADP [cytosol] + H+ [cytosol] + Phosphate [cytosol] + KDO(2)-lipid IV(A) [periplasm]. KDO(2)-lipid IV A transport via ABC system (periplasm), encoded by msbA.
- H+ [periplasm] + L-Lactate [periplasm] ⇌ H+ [cytosol] + L-Lactate [cytosol]. L-lactate reversible transport via proton symport (periplasm), encoded by lldP or glcA.
- L-alanine-D-glutamate [periplasm] + H+ [periplasm] → L-alanine-D-glutamate [cytosol] + H+ [cytosol]. L-alanyl-D-glutamate transport in via proton symport (periplasm), encoded by dtpA or dtpB or dtpC or dtpD.
- L-alanine-L-glutamate [periplasm] + H+ [periplasm] → L-alanine-L-glutamate [cytosol] + H+ [cytosol]. L-alanyl-L-glutamate transport in via proton symport (periplasm), encoded by dtpA or dtpB or dtpC or dtpD.
- ATP [cytosol] + H2O [cytosol] + L-Leucine [periplasm] → ADP [cytosol] + H+ [cytosol] + L-Leucine [cytosol] + Phosphate [cytosol]. L-leucine transport via ABC system (periplasm), encoded by (livF and livG and livH and livJ and livM) or (livF and livG and livH and livK and livM).
- H+ [periplasm] + L-Leucine [periplasm] ⇌ H+ [cytosol] + L-Leucine [cytosol]. L-leucine reversible transport via proton symport (periplasm), encoded by brnQ.
- H+ [periplasm] + Lipoate [periplasm] → H+ [cytosol] + Lipoate [cytosol]. Lipoate transport via proton symport (periplasm), no gene assigned.
- H+ [periplasm] + L-Lyxose [periplasm] → H+ [cytosol] + L-Lyxose [cytosol]. L-Lyxose transport via proton symport (periplasm), encoded by rhaT.
- 2 H+ [periplasm] + D-Malate [periplasm] → 2 H+ [cytosol] + D-Malate [cytosol]. D-Malate transport via proton symport (2 H) (periplasm), encoded by dctA.
- ATP [cytosol] + H2O [cytosol] + Maltohexaose [periplasm] → ADP [cytosol] + H+ [cytosol] + Maltohexaose [cytosol] + Phosphate [cytosol]. Maltohexaose transport via ABC system (periplasm), encoded by malE and malF and malG and malK.
- ATP [cytosol] + H2O [cytosol] + Maltopentaose [periplasm] → ADP [cytosol] + H+ [cytosol] + Maltopentaose [cytosol] + Phosphate [cytosol]. Maltopentaose transport via ABC system (periplasm), encoded by malE and malF and malG and malK.
- ATP [cytosol] + H2O [cytosol] + Maltotriose [periplasm] → ADP [cytosol] + H+ [cytosol] + Maltotriose [cytosol] + Phosphate [cytosol]. Maltotriose transport via ABC system (periplasm) (EC 3.6.3), encoded by malE and malF and malG and malK.
- ATP [cytosol] + H2O [cytosol] + Maltotetraose [periplasm] → ADP [cytosol] + H+ [cytosol] + Maltotetraose [cytosol] + Phosphate [cytosol]. Maltotetraose transport via ABC system (periplasm) (EC 3.6.3), encoded by malE and malF and malG and malK.
- ATP [cytosol] + H2O [cytosol] + Maltose [periplasm] → ADP [cytosol] + H+ [cytosol] + Maltose [cytosol] + Phosphate [cytosol]. Maltose transport via ABC system (periplasm) (EC 3.6.3.19), encoded by malE and malF and malG and malK.
- Phosphoenolpyruvate [cytosol] + Maltose [periplasm] → Maltose 6'-phosphate [cytosol] + Pyruvate [cytosol]. Maltose transport via PEP:Pyr PTS (periplasm), encoded by crr and malX and ptsH and ptsI.
- 2 Phosphate [cytosol] + D-Mannose 6-phosphate [periplasm] → D-Mannose 6-phosphate [cytosol] + 2 Phosphate [periplasm]. Mannose-6-phosphate transport via phosphate antiport (periplasm), encoded by uhpT.
- Phosphoenolpyruvate [cytosol] + 2(alpha-D-Mannosyl)-D-glycerate [periplasm] → 2(alpha-D-Mannosyl-6-phosphate)-D-glycerate [cytosol] + Pyruvate [cytosol]. 2-O-alpha-mannosyl-D-glycerate transport via PEP:Pyr PTS (periplasm), encoded by mngA and ptsH and ptsI.
- Phosphoenolpyruvate [cytosol] + D-Mannose [periplasm] → D-Mannose 6-phosphate [cytosol] + Pyruvate [cytosol]. D-mannose transport via PEP:Pyr PTS (periplasm), encoded by manX and manY and manZ and ptsH and ptsI.
- Methanol [periplasm] ⇌ Methanol [cytosol]. Methanol reversible transport via diffusion (periplasm), spontaneous (no gene).
- ATP [cytosol] + H2O [cytosol] + D-Methionine [periplasm] → ADP [cytosol] + H+ [cytosol] + D-Methionine [cytosol] + Phosphate [cytosol]. D-methionine transport via ABC system (periplasm), encoded by metI and metN and metQ.
- ATP [cytosol] + H2O [cytosol] + L-Methionine Sulfoxide [periplasm] → ADP [cytosol] + H+ [cytosol] + L-Methionine Sulfoxide [cytosol] + Phosphate [cytosol]. L-methionine S-oxide transport via ABC system (periplasm), no gene assigned.
- ATP [cytosol] + H2O [cytosol] + L-methionine-R-sulfoxide [periplasm] → ADP [cytosol] + H+ [cytosol] + L-methionine-R-sulfoxide [cytosol] + Phosphate [cytosol]. L-methionine R-oxide transport via ABC system (periplasm), no gene assigned.
- ATP [cytosol] + H2O [cytosol] + L-Methionine [periplasm] → ADP [cytosol] + H+ [cytosol] + L-Methionine [cytosol] + Phosphate [cytosol]. L-methionine transport via ABC system (periplasm), encoded by metI and metN and metQ.
- H+ [periplasm] + S-Methyl-L-methionine [periplasm] → H+ [cytosol] + S-Methyl-L-methionine [cytosol]. S-methylmethionine permease (periplasm), encoded by mmuP.
- Phosphoenolpyruvate [cytosol] + D-Mannitol [periplasm] → D-Mannitol 1-phosphate [cytosol] + Pyruvate [cytosol]. Mannitol transport via PEP:Pyr PTS (periplasm), encoded by mtlA and ptsH and ptsI.
- H+ [periplasm] + Mn2+ [periplasm] → H+ [cytosol] + Mn2+ [cytosol]. Manganese (Mn+2) transport in via proton symport (periplasm), encoded by mntH.
- ATP [cytosol] + H2O [cytosol] + Methanesulfonate [periplasm] → ADP [cytosol] + H+ [cytosol] + Methanesulfonate [cytosol] + Phosphate [cytosol]. Methanesulfonate transport via ABC system (periplasm), encoded by ssuA and ssuB and ssuC.
- Nicotinate [periplasm] → Nicotinate [cytosol]. Nicotinic acid uptake (periplasm), no gene assigned.
- NMN [periplasm] → NMN [cytosol]. NMN permease (periplasm), encoded by pnuC.
- H2O [cytosol] + NMN [periplasm] → H+ [cytosol] + Nicotinamide [cytosol] + Alpha-D-Ribose 5-phosphate [cytosol]. NMN transport via NMN glycohydrolase (periplasm) (EC 3.2.2.14), no gene assigned.
- 2 H+ [periplasm] + Orotate [periplasm] → 2 H+ [cytosol] + Orotate [cytosol]. Orotate transport via proton symport (2 H) (periplasm), encoded by dctA.
- ATP [cytosol] + H2O [cytosol] + 1,2-didodecanoyl-sn-glycerol 3-phosphate [cytosol] → ADP [cytosol] + H+ [cytosol] + Phosphate [cytosol] + 1,2-didodecanoyl-sn-glycerol 3-phosphate [periplasm]. Phosphatidate transport via ABC system (n-C12:0, periplasm), encoded by msbA.
- ATP [cytosol] + H2O [cytosol] + 1,2-ditetradecanoyl-sn-glycerol 3-phosphate [cytosol] → ADP [cytosol] + H+ [cytosol] + Phosphate [cytosol] + 1,2-ditetradecanoyl-sn-glycerol 3-phosphate [periplasm]. Phosphatidate transport via ABC system (n-C14:0, periplasm), encoded by msbA.
- ATP [cytosol] + H2O [cytosol] + 1,2-ditetradec-7-enoyl-sn-glycerol 3-phosphate [cytosol] → ADP [cytosol] + H+ [cytosol] + Phosphate [cytosol] + 1,2-ditetradec-7-enoyl-sn-glycerol 3-phosphate [periplasm]. Phosphatidate transport via ABC system (n-C14:1, periplasm), encoded by msbA.
- ATP [cytosol] + H2O [cytosol] + 1,2-dihexadecanoyl-sn-glycerol 3-phosphate [cytosol] → ADP [cytosol] + H+ [cytosol] + Phosphate [cytosol] + 1,2-dihexadecanoyl-sn-glycerol 3-phosphate [periplasm]. Phosphatidate transport via ABC system (n-C16:0, periplasm), encoded by msbA.
- ATP [cytosol] + H2O [cytosol] + 1,2-dihexadec-9-enoyl-sn-glycerol 3-phosphate [cytosol] → ADP [cytosol] + H+ [cytosol] + Phosphate [cytosol] + 1,2-dihexadec-9-enoyl-sn-glycerol 3-phosphate [periplasm]. Phosphatidate transport via ABC system (n-C16:1, periplasm), encoded by msbA.
- ATP [cytosol] + H2O [cytosol] + 1,2-dioctadecanoyl-sn-glycerol 3-phosphate [cytosol] → ADP [cytosol] + H+ [cytosol] + Phosphate [cytosol] + 1,2-dioctadecanoyl-sn-glycerol 3-phosphate [periplasm]. Phosphatidate transport via ABC system (n-C18:0, periplasm), encoded by msbA.
- ATP [cytosol] + H2O [cytosol] + 1,2-dioctadec-11-enoyl-sn-glycerol 3-phosphate [cytosol] → ADP [cytosol] + H+ [cytosol] + Phosphate [cytosol] + 1,2-dioctadec-11-enoyl-sn-glycerol 3-phosphate [periplasm]. Phosphatidate transport via ABC system (n-C18:1, periplasm), encoded by msbA.
- H+ [periplasm] + Phenylacetaldehyde [periplasm] ⇌ H+ [cytosol] + Phenylacetaldehyde [cytosol]. Phenylacetaldehyde reversible transport via proton symport (periplasm), no gene assigned.
- ATP [cytosol] + H2O [cytosol] + Phosphatidylethanolamine (didodecanoyl, n-C12:0) [cytosol] → ADP [cytosol] + H+ [cytosol] + Phosphate [cytosol] + Phosphatidylethanolamine (didodecanoyl, n-C12:0) [periplasm]. Phosphatidylethanolamine transport via ABC system (n-C12:0, periplasm), encoded by msbA.
- ATP [cytosol] + H2O [cytosol] + Phosphatidylethanolamine (ditetradecanoyl, n-C14:0) [cytosol] → ADP [cytosol] + H+ [cytosol] + Phosphate [cytosol] + Phosphatidylethanolamine (ditetradecanoyl, n-C14:0) [periplasm]. Phosphatidylethanolamine transport via ABC system (n-C14:0, periplasm), encoded by msbA.
- ATP [cytosol] + H2O [cytosol] + Phosphatidylethanolamine (ditetradec-7-enoyl, n-C14:1) [cytosol] → ADP [cytosol] + H+ [cytosol] + Phosphate [cytosol] + Phosphatidylethanolamine (ditetradec-7-enoyl, n-C14:1) [periplasm]. Phosphatidylethanolamine transport via ABC system (n-C14:1, periplasm), encoded by msbA.
- ATP [cytosol] + H2O [cytosol] + Phosphatidylethanolamine (dihexadecanoyl, n-C16:0) [cytosol] → ADP [cytosol] + H+ [cytosol] + Phosphate [cytosol] + Phosphatidylethanolamine (dihexadecanoyl, n-C16:0) [periplasm]. Phosphatidylethanolamine transport via ABC system (n-C16:0, periplasm), encoded by msbA.
- ATP [cytosol] + H2O [cytosol] + Phosphatidylethanolamine (dihexadec-9enoyl, n-C16:1) [cytosol] → ADP [cytosol] + H+ [cytosol] + Phosphate [cytosol] + Phosphatidylethanolamine (dihexadec-9enoyl, n-C16:1) [periplasm]. Phosphatidylethanolamine transport via ABC system (n-C16:1, periplasm), encoded by msbA.
- ATP [cytosol] + H2O [cytosol] + Phosphatidylethanolamine (dioctadecanoyl, n-C18:0) [cytosol] → ADP [cytosol] + H+ [cytosol] + Phosphate [cytosol] + Phosphatidylethanolamine (dioctadecanoyl, n-C18:0) [periplasm]. Phosphatidylethanolamine transport via ABC system (n-C18:0, periplasm), encoded by msbA.
- ATP [cytosol] + H2O [cytosol] + Phosphatidylethanolamine (dioctadec-11-enoyl, n-C18:1) [cytosol] → ADP [cytosol] + H+ [cytosol] + Phosphate [cytosol] + Phosphatidylethanolamine (dioctadec-11-enoyl, n-C18:1) [periplasm]. Phosphatidylethanolamine transport via ABC system (n-C18:1, periplasm), encoded by msbA.
- ATP [cytosol] + H2O [cytosol] + Phosphatidylglycerol (didodecanoyl, n-C12:0) [cytosol] → ADP [cytosol] + H+ [cytosol] + Phosphate [cytosol] + Phosphatidylglycerol (didodecanoyl, n-C12:0) [periplasm]. Phosphatidylglycerol transport via ABC system (n-C12:0, periplasm), encoded by msbA.
- ATP [cytosol] + H2O [cytosol] + Phosphatidylglycerol (ditetradecanoyl, n-C14:0) [cytosol] → ADP [cytosol] + H+ [cytosol] + Phosphate [cytosol] + Phosphatidylglycerol (ditetradecanoyl, n-C14:0) [periplasm]. Phosphatidylglycerol transport via ABC system (n-C14:0, periplasm), encoded by msbA.
- ATP [cytosol] + H2O [cytosol] + Phosphatidylglycerol (ditetradec-7-enoyl, n-C14:1) [cytosol] → ADP [cytosol] + H+ [cytosol] + Phosphate [cytosol] + Phosphatidylglycerol (ditetradec-7-enoyl, n-C14:1) [periplasm]. Phosphatidylglycerol transport via ABC system (n-C14:1, periplasm), encoded by msbA.
- ATP [cytosol] + H2O [cytosol] + Phosphatidylglycerol (dihexadecanoyl, n-C16:0) [cytosol] → ADP [cytosol] + H+ [cytosol] + Phosphate [cytosol] + Phosphatidylglycerol (dihexadecanoyl, n-C16:0) [periplasm]. Phosphatidylglycerol transport via ABC system (n-C16:0, periplasm), encoded by msbA.
- ATP [cytosol] + H2O [cytosol] + Phosphatidylglycerol (dihexadec-9-enoyl, n-C16:1) [cytosol] → ADP [cytosol] + H+ [cytosol] + Phosphate [cytosol] + Phosphatidylglycerol (dihexadec-9-enoyl, n-C16:1) [periplasm]. Phosphatidylglycerol transport via ABC system (n-C16:1, periplasm), encoded by msbA.
- ATP [cytosol] + H2O [cytosol] + Phosphatidylglycerol (dioctadecanoyl, n-C18:0) [cytosol] → ADP [cytosol] + H+ [cytosol] + Phosphate [cytosol] + Phosphatidylglycerol (dioctadecanoyl, n-C18:0) [periplasm]. Phosphatidylglycerol transport via ABC system (n-C18:0, periplasm), encoded by msbA.
- ATP [cytosol] + H2O [cytosol] + Phosphatidylglycerol (dioctadec-11-enoyl, n-C18:1) [cytosol] → ADP [cytosol] + H+ [cytosol] + Phosphate [cytosol] + Phosphatidylglycerol (dioctadec-11-enoyl, n-C18:1) [periplasm]. Phosphatidylglycerol transport via ABC system (n-C18:1, periplasm), encoded by msbA.
- ATP [cytosol] + H2O [cytosol] + Phosphatidylglycerophosphate (didodecanoyl, n-C12:0) [cytosol] → ADP [cytosol] + H+ [cytosol] + Phosphate [cytosol] + Phosphatidylglycerophosphate (didodecanoyl, n-C12:0) [periplasm]. Phosphatidylglycerophosphate transport via ABC system (n-C12:0, periplasm), encoded by msbA.
- ATP [cytosol] + H2O [cytosol] + Phosphatidylglycerophosphate (ditetradecanoyl, n-C14:0) [cytosol] → ADP [cytosol] + H+ [cytosol] + Phosphate [cytosol] + Phosphatidylglycerophosphate (ditetradecanoyl, n-C14:0) [periplasm]. Phosphatidylglycerophosphate transport via ABC system (n-C14:0, periplasm), encoded by msbA.
- ATP [cytosol] + H2O [cytosol] + Phosphatidylglycerophosphate (ditetradec-7-enoyl, n-C14:1) [cytosol] → ADP [cytosol] + H+ [cytosol] + Phosphate [cytosol] + Phosphatidylglycerophosphate (ditetradec-7-enoyl, n-C14:1) [periplasm]. Phosphatidylglycerophosphate transport via ABC system (n-C14:1, periplasm), encoded by msbA.
- ATP [cytosol] + H2O [cytosol] + Phosphatidylglycerophosphate (dihexadecanoyl, n-C16:0) [cytosol] → ADP [cytosol] + H+ [cytosol] + Phosphate [cytosol] + Phosphatidylglycerophosphate (dihexadecanoyl, n-C16:0) [periplasm]. Phosphatidylglycerophosphate transport via ABC system (n-C16:0, periplasm), encoded by msbA.
- ATP [cytosol] + H2O [cytosol] + Phosphatidylglycerophosphate (dihexadec-9-enoyl, n-C16:1) [cytosol] → ADP [cytosol] + H+ [cytosol] + Phosphate [cytosol] + Phosphatidylglycerophosphate (dihexadec-9-enoyl, n-C16:1) [periplasm]. Phosphatidylglycerophosphate transport via ABC system (n-C16:1, periplasm), encoded by msbA.
- ATP [cytosol] + H2O [cytosol] + Phosphatidylglycerophosphate (dioctadecanoyl, n-C18:0) [cytosol] → ADP [cytosol] + H+ [cytosol] + Phosphate [cytosol] + Phosphatidylglycerophosphate (dioctadecanoyl, n-C18:0) [periplasm]. Phosphatidylglycerophosphate transport via ABC system (n-C18:0, periplasm), encoded by msbA.
- ATP [cytosol] + H2O [cytosol] + Phosphatidylglycerophosphate (dioctadec-11-enoyl, n-C18:1) [cytosol] → ADP [cytosol] + H+ [cytosol] + Phosphate [cytosol] + Phosphatidylglycerophosphate (dioctadec-11-enoyl, n-C18:1) [periplasm]. Phosphatidylglycerophosphate transport via ABC system (n-C18:1, periplasm), encoded by msbA.
- ATP [cytosol] + H2O [cytosol] + Protoheme [cytosol] → ADP [cytosol] + H+ [cytosol] + Phosphate [cytosol] + Protoheme [periplasm]. Protoheme transport via ABC system (periplasm) (EC 3.6.3.41), encoded by ccmA and ccmB and ccmC and ccmD and ccmE.
- H+ [periplasm] + L-Phenylalanine [periplasm] ⇌ H+ [cytosol] + L-Phenylalanine [cytosol]. L-phenylalanine reversible transport via proton symport (periplasm), encoded by yddG or aroP or pheP.
- Sodium [periplasm] + (R)-Pantothenate [periplasm] → Sodium [cytosol] + (R)-Pantothenate [cytosol]. Pantothenate sodium symporter (periplasm), encoded by panF.
- Propanal [cytosol] ⇌ Propanal [periplasm]. Propanal transport via channel (periplasm), no gene assigned.
- Sodium [periplasm] + Propionate (n-C3:0) [periplasm] → Sodium [cytosol] + Propionate (n-C3:0) [cytosol]. Na+/Propionate symporter (periplasm), encoded by putP.
- H+ [periplasm] + Phenylpropanoate [periplasm] ⇌ H+ [cytosol] + Phenylpropanoate [cytosol]. 3-phenylpropionate transport via proton symport, reversible (periplasm), encoded by hcaT.
- ATP [cytosol] + H2O [cytosol] + L-Prolinylglycine [periplasm] → ADP [cytosol] + H+ [cytosol] + Phosphate [cytosol] + L-Prolinylglycine [cytosol]. L-Prolinylglycine (Pro-Gly) transport via ABC system (periplasm), encoded by dppA and dppB and dppC and dppD and dppF.
- ATP [cytosol] + H2O [cytosol] + L-Proline [periplasm] → ADP [cytosol] + H+ [cytosol] + Phosphate [cytosol] + L-Proline [cytosol]. L-proline transport via ABC system (periplasm), encoded by proV and proW and proX.
- H+ [periplasm] + L-Proline [periplasm] ⇌ H+ [cytosol] + L-Proline [cytosol]. L-proline reversible transport via proton symport (periplasm), encoded by proP.
- Sodium [periplasm] + L-Proline [periplasm] → Sodium [cytosol] + L-Proline [cytosol]. Na+/Proline-L symporter (periplasm), encoded by putP.
- H+ [periplasm] + Psicoselysine [periplasm] → H+ [cytosol] + Psicoselysine [cytosol]. Psicoselysine transport via proton symport (periplasm), encoded by frlA.
- ATP [cytosol] + H2O [cytosol] + Putrescine [periplasm] → ADP [cytosol] + H+ [cytosol] + Phosphate [cytosol] + Putrescine [cytosol]. Putrescine transport via ABC system (periplasm) (EC 3.6.3.31), encoded by (potF and potG and potH and potI) or (potA and potB and potC and potD) or (ydcS and ydcT and ydcU and ydcV).
- Ornithine [cytosol] + Putrescine [periplasm] ⇌ Putrescine [cytosol] + Ornithine [periplasm]. Putrescine/ornithine antiporter (periplasm), encoded by potE.
- Ornithine [cytosol] + L-Arginine [periplasm] ⇌ L-Arginine [cytosol] + Ornithine [periplasm]. Arginine/ornithine antiporter (periplasm), encoded by ydgI.
- Agmatine [cytosol] + L-Arginine [periplasm] ⇌ L-Arginine [cytosol] + Agmatine [periplasm]. Arginine/agmatine antiport (periplasm), encoded by adiC.
- L-Arginine [cytosol] + H+ [periplasm] → H+ [cytosol] + L-Arginine [periplasm]. L-arginine transport out via proton antiport (cytoplasm to periplasm), encoded by argO.
- ATP [cytosol] + H2O [cytosol] + L-Arginine [periplasm] → ADP [cytosol] + L-Arginine [cytosol] + H+ [cytosol] + Phosphate [cytosol]. L-arginine transport via ABC system (periplasm) (EC 3.6.3.21), encoded by (argT and hisM and hisP and hisQ) or (artI and artJ and artM and artP and artQ).
- ATP [cytosol] + H2O [cytosol] + Ornithine [periplasm] → ADP [cytosol] + H+ [cytosol] + Ornithine [cytosol] + Phosphate [cytosol]. Ornithine transport via ABC system (periplasm) (EC 3.6.3.21), encoded by argT and hisM and hisP and hisQ.
- H+ [periplasm] + Putrescine [periplasm] → H+ [cytosol] + Putrescine [cytosol]. Putrescine transport in via proton symport, encoded by puuP or potE.
- Pyridoxamine [periplasm] → Pyridoxamine [cytosol]. Pyridoxamine import, no gene assigned.
- Pyridoxine [periplasm] → Pyridoxine [cytosol]. Pyridoxine import, no gene assigned.
- Pyridoxal [periplasm] → Pyridoxal [cytosol]. Pyridoxal import, no gene assigned.
- Quinate [periplasm] ⇌ Quinate [cytosol]. Quinate transport (periplasm), no gene assigned.
- ATP [cytosol] + H2O [cytosol] + D-Ribose [periplasm] → ADP [cytosol] + H+ [cytosol] + Phosphate [cytosol] + D-Ribose [cytosol]. D-ribose transport via ABC system (periplasm) (EC 3.6.3.17), encoded by (yjfF and ytfQ and ytfR and ytfT) or (rbsA and rbsB and rbsC and rbsD) or (alsA and alsB and alsC).
- H+ [periplasm] + L-Rhamnose [periplasm] → H+ [cytosol] + L-Rhamnose [cytosol]. L-rhamnose transport via proton symport (periplasm), encoded by rhaT.
- Phosphoenolpyruvate [cytosol] + D-Sorbitol [periplasm] → Pyruvate [cytosol] + D-Sorbitol 6-phosphate [cytosol]. D-sorbitol transport via PEP:Pyr PTS (periplasm), encoded by ptsH and ptsI and srlA and srlB and srlE.
- H+ [periplasm] + L-Serine [periplasm] ⇌ H+ [cytosol] + L-Serine [cytosol]. L-serine reversible transport via proton symport (periplasm), encoded by sdaC or tdcC.
- Sodium [periplasm] + L-Serine [periplasm] → Sodium [cytosol] + L-Serine [cytosol]. L-serine via sodium symport (periplasm), encoded by sstT.
- H+ [periplasm] + Shikimate [periplasm] → H+ [cytosol] + Shikimate [cytosol]. Shikimate transport in via proton symport (periplasm), encoded by shiA.
- Phosphoenolpyruvate [cytosol] + Sucrose [periplasm] → Pyruvate [cytosol] + Sucrose 6-phosphate [cytosol]. Sucrose transport via PEP:Pyr  (periplasm), encoded by crr and murP and ptsH and ptsI.
- ATP [cytosol] + H2O [cytosol] + Sulfoacetate [periplasm] → ADP [cytosol] + H+ [cytosol] + Phosphate [cytosol] + Sulfoacetate [cytosol]. Sulfoacetate transport via ABC system (periplasm), encoded by ssuA and ssuB and ssuC.
- 3 H+ [periplasm] + D-tartrate [periplasm] → 3 H+ [cytosol] + D-tartrate [cytosol]. D-tartrate transport via proton symport (3 H) (periplasm), encoded by dcuB.
- ATP [cytosol] + H2O [cytosol] + Taurine [periplasm] → ADP [cytosol] + H+ [cytosol] + Phosphate [cytosol] + Taurine [cytosol]. Taurine transport via ABC system (periplasm) (EC 3.6.3.36), encoded by tauA and tauB and tauC.
- Fused thiol:disulfide interchange protein (reduced) [cytosol] + Protein disulfide isomerase II (oxidized) [periplasm] → Fused thiol:disulfide interchange protein (oxidized) [cytosol] + Protein disulfide isomerase II (reduced) [periplasm]. Thiol:disulfide reductase (DsbC), encoded by dsbC and dsbD.
- Fused thiol:disulfide interchange protein (reduced) [cytosol] + Periplasmic disulfide isomerase/thiol-disulphide oxidase (oxidized) [periplasm] → Fused thiol:disulfide interchange protein (oxidized) [cytosol] + Periplasmic disulfide isomerase/thiol-disulphide oxidase (reduced) [periplasm]. Thiol:disulfide reductase (DsbG), encoded by dsbD and dsbG.
- H+ [periplasm] + Thymidine [periplasm] → H+ [cytosol] + Thymidine [cytosol]. Thymidine transport in via proton symport (periplasm), encoded by nupC or nupG.
- H+ [periplasm] + Thymidine [periplasm] ⇌ H+ [cytosol] + Thymidine [cytosol]. Thymidine transport in via proton symport (periplasm), encoded by xapB.
- ATP [cytosol] + H2O [cytosol] + Thiamin [periplasm] → ADP [cytosol] + H+ [cytosol] + Phosphate [cytosol] + Thiamin [cytosol]. Thiamine transport via ABC system (periplasm), encoded by thiB and thiP and thiQ.
- Thymine [cytosol] + H+ [periplasm] → H+ [cytosol] + Thymine [periplasm]. Thymine transport out via proton antiport (periplasm), no gene assigned.
- Phosphoenolpyruvate [cytosol] + Trehalose [periplasm] → Pyruvate [cytosol] + Alpha,alpha'-Trehalose 6-phosphate [cytosol]. Trehalose transport via PEP:Pyr PTS (periplasm) (EC 2.7.1.69), encoded by crr and ptsH and ptsI and treB.
- H+ [periplasm] + L-Tryptophan [periplasm] ⇌ H+ [cytosol] + L-Tryptophan [cytosol]. L-tryptophan reversible transport via proton symport (periplasm), encoded by mtr or tnaB or yddG or aroP.
- H+ [periplasm] + L-Tyrosine [periplasm] ⇌ H+ [cytosol] + L-Tyrosine [cytosol]. L-tyrosine reversible transport via proton symport (periplasm), encoded by yddG or tyrP or aroP or pheP.
- H+ [periplasm] + Uracil [periplasm] → H+ [cytosol] + Uracil [cytosol]. Uracil transport in via proton symport (periplasm), encoded by uraA.
- H+ [periplasm] + Uracil [periplasm] ⇌ H+ [cytosol] + Uracil [cytosol]. Uracil transport in via proton symport (periplasm), encoded by rutG.
- Urea [periplasm] ⇌ Urea [cytosol]. Urea transport via facilitate diffusion (periplasm), encoded by glpF.
- H+ [periplasm] + Uridine [periplasm] → H+ [cytosol] + Uridine [cytosol]. Uridine transport in via proton symport (periplasm), encoded by nupC or nupG.
- H+ [periplasm] + Uridine [periplasm] ⇌ H+ [cytosol] + Uridine [cytosol]. Uridine transport in via proton symport (periplasm), encoded by xapB.
- ATP [cytosol] + H2O [cytosol] + L-Valine [periplasm] → ADP [cytosol] + H+ [cytosol] + Phosphate [cytosol] + L-Valine [cytosol]. L-valine transport via ABC system (periplasm), encoded by livF and livG and livH and livJ and livM.
- H+ [periplasm] + L-Valine [periplasm] ⇌ H+ [cytosol] + L-Valine [cytosol]. L-valine reversible transport via proton symport (periplasm), encoded by brnQ or (ygaH and ygaZ).
- H+ [periplasm] + Xanthine [periplasm] → H+ [cytosol] + Xanthine [cytosol]. Xanthine transport in via proton symport (periplasm), encoded by xanP or xanQ.
- Xanthine [periplasm] ⇌ Xanthine [cytosol]. Xanthine reversible transport (periplasm), no gene assigned.
- H+ [periplasm] + Xanthosine [periplasm] ⇌ H+ [cytosol] + Xanthosine [cytosol]. Xanthosine transport via proton symport (periplasm), encoded by xapB.
- H+ [periplasm] + L-Xylulose [periplasm] → H+ [cytosol] + L-Xylulose [cytosol]. L-xylulose transport in via proton symport (periplasm), encoded by yiaM and yiaN and yiaO.
- ATP [cytosol] + H2O [cytosol] + D-Xylose [periplasm] → ADP [cytosol] + H+ [cytosol] + Phosphate [cytosol] + D-Xylose [cytosol]. D-xylose transport via ABC system (periplasm), encoded by xylF and xylG and xylH.
- H+ [periplasm] + D-Xylose [periplasm] → H+ [cytosol] + D-Xylose [cytosol]. D-xylose transport in via proton symport (periplasm), encoded by xylE.
- ATP [cytosol] + H2O [cytosol] + L-Arabinose [periplasm] → ADP [cytosol] + L-Arabinose [cytosol] + H+ [cytosol] + Phosphate [cytosol]. L-arabinose transport via ABC system (periplasm) (EC 3.6.3.17), encoded by araF and araG and araH.
- L-Arabinose [periplasm] + H+ [periplasm] ⇌ L-Arabinose [cytosol] + H+ [cytosol]. L-arabinose transport via proton symport (periplasm), encoded by araE.
- L-Arabinose [cytosol] + H+ [periplasm] → H+ [cytosol] + L-Arabinose [periplasm]. L-arabinose transport via proton antiport (periplasm), encoded by ydeA.
- 1,5-Diaminopentane [cytosol] + H+ [periplasm] + L-Lysine [periplasm] → H+ [cytosol] + L-Lysine [cytosol] + 1,5-Diaminopentane [periplasm]. Lysine/Cadaverine antiporter (periplasm), encoded by cadB.
- L-Lysine [cytosol] + H+ [periplasm] → H+ [cytosol] + L-Lysine [periplasm]. L-lysine transport out via proton antiport (cytoplasm to periplasm), encoded by argO.
- ATP [cytosol] + H2O [cytosol] + L-Lysine [periplasm] → ADP [cytosol] + H+ [cytosol] + L-Lysine [cytosol] + Phosphate [cytosol]. L-lysine transport via ABC system (periplasm) (EC 3.6.3.21), encoded by argT and hisM and hisP and hisQ.
- H+ [periplasm] + L-Lysine [periplasm] → H+ [cytosol] + L-Lysine [cytosol]. L-lysine transport in via proton symport (periplasm), encoded by lysP.
- Citrate [cytosol] + H+ [periplasm] → H+ [cytosol] + Citrate [periplasm]. Citrate transport out via proton antiport (periplasm), no gene assigned.
- Succinate [cytosol] + Citrate [periplasm] → Citrate [cytosol] + Succinate [periplasm]. Citrate transport via succinate antiport (periplasm), encoded by citT.
- 2 H+ [periplasm] + Succinate [periplasm] → 2 H+ [cytosol] + Succinate [cytosol]. Succinate transport via proton symport (2 H) (periplasm), encoded by dctA.
- Succinate [cytosol] + L-Aspartate [periplasm] → L-Aspartate [cytosol] + Succinate [periplasm]. Succinate:aspartate antiporter (periplasm), encoded by dcuA or dcuB or dcuC. Closed in the default model.
- 3 H+ [periplasm] + Succinate [periplasm] → 3 H+ [cytosol] + Succinate [cytosol]. Succintate transport via proton symport (3 H) (periplasm), encoded by dcuB or dcuA.
- Succinate [cytosol] + H+ [periplasm] → H+ [cytosol] + Succinate [periplasm]. Succinate transport out via proton antiport (periplasm), no gene assigned.
- Succinate [cytosol] + L-tartrate [periplasm] ⇌ L-tartrate [cytosol] + Succinate [periplasm]. Tartrate/succinate antiporter (periplasm), encoded by ttdT.
- Succinate [cytosol] + Fumarate [periplasm] → Fumarate [cytosol] + Succinate [periplasm]. Succinate:fumarate antiporter (periplasm), encoded by dcuB or dcuC or dcuA. Closed in the default model.
- Succinate [cytosol] + L-Malate [periplasm] → L-Malate [cytosol] + Succinate [periplasm]. Succinate:malate antiporter (periplasm), encoded by dcuA or dcuB or dcuC. Closed in the default model.
- L-Malate [cytosol] + H+ [periplasm] → H+ [cytosol] + L-Malate [periplasm]. L-malate transport out via proton antiport (periplasm), no gene assigned.
- 2 H+ [periplasm] + L-Malate [periplasm] → 2 H+ [cytosol] + L-Malate [cytosol]. Malate transport via proton symport (2 H) (periplasm), encoded by dctA.
- 3 H+ [periplasm] + L-Malate [periplasm] → 3 H+ [cytosol] + L-Malate [cytosol]. Malate transport via proton symport (3 H) (periplasm), encoded by dcuB or dcuA.
- Succinate [cytosol] + D-tartrate [periplasm] → D-tartrate [cytosol] + Succinate [periplasm]. Succinate:D-tartrate antiporter (periplasm), encoded by dcuB. Closed in the default model.
- ATP [cytosol] + H2O [cytosol] + D-Carnitine [periplasm] → ADP [cytosol] + D-Carnitine [cytosol] + H+ [cytosol] + Phosphate [cytosol]. D-carnitine transport via ABC system (periplasm), encoded by proV and proW and proX.
- D-Carnitine [periplasm] + H+ [periplasm] ⇌ D-Carnitine [cytosol] + H+ [cytosol]. D-carnitine outward transport (H+ antiport), encoded by proP.
- D-Carnitine [cytosol] + L-Carnitine [periplasm] → L-Carnitine [cytosol] + D-Carnitine [periplasm]. L-carnitine/D-carnitine antiporter (periplasm), encoded by caiT.
- ATP [cytosol] + L-Cysteine [cytosol] + H2O [cytosol] → ADP [cytosol] + H+ [cytosol] + Phosphate [cytosol] + L-Cysteine [periplasm]. L-cysteine export via ABC system (cytoplasm to periplasm) (EC 3.6.3.21), encoded by cydC and cydD.
- ATP [cytosol] + H2O [cytosol] + L-Cysteine [periplasm] → ADP [cytosol] + L-Cysteine [cytosol] + H+ [cytosol] + Phosphate [cytosol]. L-cysteine uptake via ABC system (periplasm) (EC 3.6.3.21), no gene assigned.
- L-Cysteine [cytosol] → L-Cysteine [periplasm]. L-cysteine export via facilitated transport, encoded by eamB or eamA.
- Formate [periplasm] + H+ [periplasm] → Formate [cytosol] + H+ [cytosol]. Formate transport via proton symport (uptake only, periplasm), encoded by focA or focB.
- Formate [cytosol] → Formate [periplasm]. Formate transport via diffusion (cytoplasm to periplasm), encoded by focA or focB.
- ATP [cytosol] + Reduced glutathione [cytosol] + H2O [cytosol] → ADP [cytosol] + H+ [cytosol] + Phosphate [cytosol] + Reduced glutathione [periplasm]. Glutathione export via ABC system (cytoplasm to periplasm), encoded by cydC and cydD.
- ATP [cytosol] + H2O [cytosol] + Reduced glutathione [periplasm] → ADP [cytosol] + Reduced glutathione [cytosol] + H+ [cytosol] + Phosphate [cytosol]. Reduced glutathione via ABC system (periplasm), encoded by gsiA and gsiB and gsiC and gsiD.
- H+ [cytosol] + Indole [cytosol] → H+ [periplasm] + Indole [periplasm]. Indole transport via proton symport, irreversible (periplasm), encoded by (acrE and acrF) and tolC.
- H+ [periplasm] + Indole [periplasm] ⇌ H+ [cytosol] + Indole [cytosol]. Indole transport via proton symport, reversible (periplasm), encoded by mtr.
- Lactose [cytosol] + H+ [periplasm] → H+ [cytosol] + Lactose [periplasm]. Lactose transport via proton aniport (periplasm), encoded by setB or setA or ydeA.
- H+ [periplasm] + Lactose [periplasm] ⇌ H+ [cytosol] + Lactose [cytosol]. Lactose transport via proton symport (periplasm), encoded by lacY.
- H+ [periplasm] + Melibiose [periplasm] → H+ [cytosol] + Melibiose [cytosol]. Melibiose transport in via symport (periplasm), encoded by melB.
- Melibiose [cytosol] + H+ [periplasm] → H+ [cytosol] + Melibiose [periplasm]. Melibiose transport in via antiport (periplasm), encoded by ydeA.
- ATP [cytosol] + H2O [cytosol] + Spermidine [periplasm] → ADP [cytosol] + H+ [cytosol] + Phosphate [cytosol] + Spermidine [cytosol]. Spermidine transport via ABC system (periplasm) (EC 3.6.3.31), encoded by (potA and potB and potC and potD) or (ydcS and ydcT and ydcU and ydcV).
- Spermidine [cytosol] + H+ [periplasm] → H+ [cytosol] + Spermidine [periplasm]. Spermidine transport out via proton antiport (periplasm), encoded by mdtI and mdtJ.
- ATP [cytosol] + H2O [cytosol] + L-Threonine [periplasm] → ADP [cytosol] + H+ [cytosol] + Phosphate [cytosol] + L-Threonine [cytosol]. L-threonine transport via ABC system (periplasm), encoded by livF and livG and livH and livJ and livM.
- L-Threonine [cytosol] + H+ [periplasm] → H+ [cytosol] + L-Threonine [periplasm]. L-threonine efflux transport via proton antiport (periplasm), encoded by rhtA or rhtC.
- H+ [periplasm] + L-Threonine [periplasm] ⇌ H+ [cytosol] + L-Threonine [cytosol]. L-threonine reversible transport via proton symport (periplasm), encoded by tdcC.
- Sodium [periplasm] + L-Threonine [periplasm] → Sodium [cytosol] + L-Threonine [cytosol]. L-threonine  via sodium symport (periplasm), encoded by sstT.